Urea cycle in Methyloversatilis universalis Fam50001
Subsystem of AGORA 1.03 Methyloversatilis universalis Fam50001, a genome-scale metabolic model of Methyloversatilis universalis Fam50001. It holds 6 reactions and 8 genes.

1. N-acetylglutamate synthase (ACGS), EC 2.3.1.1
   Acetyl-CoA + L-glutamate(1-) → N-acetyl-L-glutamate(2-) + Coenzyme A + proton  (cytosol)
   Genes: g.216519.CDS.740 or g.216519.CDS.3110

2. N-acetyl-g-glutamyl-phosphate reductase (AGPR), EC 1.2.1.38
   2-acetamido-5-oxopentanoate + Nicotinamide adenine dinucleotide phosphate + hydrogenphosphate ⇌ N-acetyl-L-gamma-glutamyl phosphate(3-) + proton + Nicotinamide adenine dinucleotide phosphate - reduced  (cytosol)
   Genes: g.216519.CDS.3243

3. L-Glutamate 5-Semialdehyde Dehydratase (Spontaneous) (G5SADs)
   L-Glutamate 5-semialdehyde → 1-Pyrroline-5-carboxylate + Water + proton  (cytosol)
   Genes: unknown gene

4. ornithine carbamoyltransferase (OCBT), EC 2.1.3.3
   Carbamoyl phosphate + Ornithine ⇌ L-citrulline + proton + hydrogenphosphate  (cytosol)
   Genes: g.216519.CDS.10

5. Ornithine Decarboxylase (ORNDC), EC 4.1.1.17
   proton + Ornithine → carbon dioxide + Putrescine  (cytosol)
   Genes: g.216519.CDS.3391 or (g.216519.CDS.2344 or g.216519.CDS.3500)

6. Spermidine Synthase (SPMS), EC 2.5.1.16
   S-Adenosylmethioninamine + Putrescine → 5-Methylthioadenosine + proton + Spermidine  (cytosol)
   Genes: g.216519.CDS.1436